Fatty acid metabolism - Desulfovibrio subterraneus
KEGG pathway dsb01212
Organism: Desulfovibrio subterraneus (Prokaryotes > Bacteria > Thermodesulfobacteriota > Desulfovibrio)
Derived from the reference map by orthology, which does not show that the pathway is active here.
Class: Pathway map

[Fatty acid biosynthesis, elongation (module M00083, complete in this genome)]
1. Acetyl-[acyl-carrier protein] + Malonyl-[acyl-carrier protein] => Acetoacetyl-[acp]. Acetyl-[acyl-carrier protein] + Malonyl-[acyl-carrier protein] <=> Acetoacetyl-[acp] + CO2 + Acyl-carrier protein (R04355, EC 2.3.1.179). Catalysed by 3-oxoacyl-[acyl-carrier-protein] synthase II: LN040_10340, fabF (LN040_17645).
2. Acetoacetyl-[acp] => (3R)-3-Hydroxybutanoyl-[acyl-carrier protein]. (3R)-3-Hydroxybutanoyl-[acyl-carrier protein] + NADP+ <=> Acetoacetyl-[acp] + NADPH + H+ (R04533, EC 1.1.1.100). Catalysed by 3-oxoacyl-[acyl-carrier protein] reductase: LN040_10330, fabG (LN040_17655).
3. (3R)-3-Hydroxybutanoyl-[acyl-carrier protein] => But-2-enoyl-[acyl-carrier protein]. (3R)-3-Hydroxybutanoyl-[acyl-carrier protein] <=> But-2-enoyl-[acyl-carrier protein] + H2O (R04428, EC 4.2.1.59). Catalysed by 3-hydroxyacyl-[acyl-carrier-protein] dehydratase: fabZ (LN040_05690), LN040_10325.
4. But-2-enoyl-[acyl-carrier protein] => Butyryl-[acp]. Butyryl-[acp] + NAD+ <=> But-2-enoyl-[acyl-carrier protein] + NADH + H+ (R04429, EC 1.3.1.9). Catalysed by enoyl-[acyl-carrier protein] reductase I: LN040_07390. Alternatively: Butyryl-[acp] + NADP+ <=> But-2-enoyl-[acyl-carrier protein] + NADPH + H+ (R04430, EC 1.3.1.10). Catalysed by enoyl-[acyl-carrier protein] reductase I: LN040_07390.
5. Butyryl-[acp] + Malonyl-[acyl-carrier protein] => 3-Oxohexanoyl-[acp]. Butyryl-[acp] + Malonyl-[acyl-carrier protein] <=> 3-Oxohexanoyl-[acp] + CO2 + Acyl-carrier protein (R04952, EC 2.3.1.179). Catalysed by 3-oxoacyl-[acyl-carrier-protein] synthase II: LN040_10340, fabF.
6. 3-Oxohexanoyl-[acp] => (3R)-3-Hydroxyhexanoyl-[acyl-carrier protein]. (3R)-3-Hydroxyhexanoyl-[acyl-carrier protein] + NADP+ <=> 3-Oxohexanoyl-[acp] + NADPH + H+ (R04953, EC 1.1.1.100). Catalysed by 3-oxoacyl-[acyl-carrier protein] reductase: LN040_10330, fabG.
7. (3R)-3-Hydroxyhexanoyl-[acyl-carrier protein] => trans-Hex-2-enoyl-[acp]. (3R)-3-Hydroxyhexanoyl-[acyl-carrier protein] <=> trans-Hex-2-enoyl-[acp] + H2O (R04954, EC 4.2.1.59). Catalysed by 3-hydroxyacyl-[acyl-carrier-protein] dehydratase: fabZ, LN040_10325.
8. trans-Hex-2-enoyl-[acp] => Hexanoyl-[acp]. Hexanoyl-[acp] + NAD+ <=> trans-Hex-2-enoyl-[acp] + NADH + H+ (R04955, EC 1.3.1.9). Catalysed by enoyl-[acyl-carrier protein] reductase I: LN040_07390. Alternatively: Hexanoyl-[acp] + NADP+ <=> trans-Hex-2-enoyl-[acp] + NADPH + H+ (R04956, EC 1.3.1.10). Catalysed by enoyl-[acyl-carrier protein] reductase I: LN040_07390.
9. Hexanoyl-[acp] + Malonyl-[acyl-carrier protein] => 3-Oxooctanoyl-[acp]. Hexanoyl-[acp] + Malonyl-[acyl-carrier protein] <=> 3-Oxooctanoyl-[acp] + CO2 + Acyl-carrier protein (R04957, EC 2.3.1.179). Catalysed by 3-oxoacyl-[acyl-carrier-protein] synthase II: LN040_10340, fabF.
10. 3-Oxooctanoyl-[acp] => (3R)-3-Hydroxyoctanoyl-[acyl-carrier protein]. (3R)-3-Hydroxyoctanoyl-[acyl-carrier protein] + NADP+ <=> 3-Oxooctanoyl-[acp] + NADPH + H+ (R04536, EC 1.1.1.100). Catalysed by 3-oxoacyl-[acyl-carrier protein] reductase: LN040_10330, fabG.
11. (3R)-3-Hydroxyoctanoyl-[acyl-carrier protein] => trans-Oct-2-enoyl-[acp]. (3R)-3-Hydroxyoctanoyl-[acyl-carrier protein] <=> trans-Oct-2-enoyl-[acp] + H2O (R04537, EC 4.2.1.59). Catalysed by 3-hydroxyacyl-[acyl-carrier-protein] dehydratase: fabZ, LN040_10325.
12. trans-Oct-2-enoyl-[acp] => Octanoyl-[acp]. Octanoyl-[acp] + NAD+ <=> trans-Oct-2-enoyl-[acp] + NADH + H+ (R04958, EC 1.3.1.9). Catalysed by enoyl-[acyl-carrier protein] reductase I: LN040_07390. Alternatively: Octanoyl-[acp] + NADP+ <=> trans-Oct-2-enoyl-[acp] + NADPH + H+ (R04959, EC 1.3.1.10). Catalysed by enoyl-[acyl-carrier protein] reductase I: LN040_07390.
13. Octanoyl-[acp] + Malonyl-[acyl-carrier protein] => 3-Oxodecanoyl-[acp]. Octanoyl-[acp] + Malonyl-[acyl-carrier protein] <=> 3-Oxodecanoyl-[acp] + CO2 + Acyl-carrier protein (R04960, EC 2.3.1.179). Catalysed by 3-oxoacyl-[acyl-carrier-protein] synthase II: LN040_10340, fabF.
14. 3-Oxodecanoyl-[acp] => (3R)-3-Hydroxydecanoyl-[acyl-carrier protein]. (3R)-3-Hydroxydecanoyl-[acyl-carrier protein] + NADP+ <=> 3-Oxodecanoyl-[acp] + NADPH (R04534, EC 1.1.1.100). Catalysed by 3-oxoacyl-[acyl-carrier protein] reductase: LN040_10330, fabG.
15. (3R)-3-Hydroxydecanoyl-[acyl-carrier protein] => trans-Dec-2-enoyl-[acp]. (3R)-3-Hydroxydecanoyl-[acyl-carrier protein] <=> trans-Dec-2-enoyl-[acp] + H2O (R04535, EC 4.2.1.59). Catalysed by 3-hydroxyacyl-[acyl-carrier-protein] dehydratase: fabZ, LN040_10325.
16. trans-Dec-2-enoyl-[acp] => Decanoyl-[acp]. Decanoyl-[acp] + NAD+ <=> trans-Dec-2-enoyl-[acp] + NADH + H+ (R04961, EC 1.3.1.9). Catalysed by enoyl-[acyl-carrier protein] reductase I: LN040_07390. Alternatively: Decanoyl-[acp] + NADP+ <=> trans-Dec-2-enoyl-[acp] + NADPH + H+ (R04962, EC 1.3.1.10). Catalysed by enoyl-[acyl-carrier protein] reductase I: LN040_07390.
17. Decanoyl-[acp] + Malonyl-[acyl-carrier protein] => 3-Oxododecanoyl-[acp]. Decanoyl-[acp] + Malonyl-[acyl-carrier protein] <=> 3-Oxododecanoyl-[acp] + CO2 + Acyl-carrier protein (R04963, EC 2.3.1.179). Catalysed by 3-oxoacyl-[acyl-carrier-protein] synthase II: LN040_10340, fabF.
18. 3-Oxododecanoyl-[acp] => (3R)-3-Hydroxydodecanoyl-[acyl-carrier protein]. (3R)-3-Hydroxydodecanoyl-[acyl-carrier protein] + NADP+ <=> 3-Oxododecanoyl-[acp] + NADPH + H+ (R04964, EC 1.1.1.100). Catalysed by 3-oxoacyl-[acyl-carrier protein] reductase: LN040_10330, fabG.
19. (3R)-3-Hydroxydodecanoyl-[acyl-carrier protein] => trans-Dodec-2-enoyl-[acp]. (3R)-3-Hydroxydodecanoyl-[acyl-carrier protein] <=> trans-Dodec-2-enoyl-[acp] + H2O (R04965, EC 4.2.1.59). Catalysed by 3-hydroxyacyl-[acyl-carrier-protein] dehydratase: fabZ, LN040_10325.
20. trans-Dodec-2-enoyl-[acp] => Dodecanoyl-[acyl-carrier protein]. Dodecanoyl-[acyl-carrier protein] + NAD+ <=> trans-Dodec-2-enoyl-[acp] + NADH + H+ (R04724, EC 1.3.1.9). Catalysed by enoyl-[acyl-carrier protein] reductase I: LN040_07390. Alternatively: Dodecanoyl-[acyl-carrier protein] + NADP+ <=> trans-Dodec-2-enoyl-[acp] + NADPH + H+ (R04725, EC 1.3.1.10). Catalysed by enoyl-[acyl-carrier protein] reductase I: LN040_07390.
21. Dodecanoyl-[acyl-carrier protein] + Malonyl-[acyl-carrier protein] => 3-Oxotetradecanoyl-[acp]. Dodecanoyl-[acyl-carrier protein] + Malonyl-[acyl-carrier protein] <=> 3-Oxotetradecanoyl-[acp] + CO2 + Acyl-carrier protein (R04726, EC 2.3.1.179). Catalysed by 3-oxoacyl-[acyl-carrier-protein] synthase II: LN040_10340, fabF.
22. 3-Oxotetradecanoyl-[acp] => (3R)-3-Hydroxytetradecanoyl-[acyl-carrier protein]. (3R)-3-Hydroxytetradecanoyl-[acyl-carrier protein] + NADP+ <=> 3-Oxotetradecanoyl-[acp] + NADPH + H+ (R04566, EC 1.1.1.100). Catalysed by 3-oxoacyl-[acyl-carrier protein] reductase: LN040_10330, fabG.
23. (3R)-3-Hydroxytetradecanoyl-[acyl-carrier protein] => trans-Tetradec-2-enoyl-[acp]. (3R)-3-Hydroxytetradecanoyl-[acyl-carrier protein] <=> trans-Tetradec-2-enoyl-[acp] + H2O (R04568, EC 4.2.1.59). Catalysed by 3-hydroxyacyl-[acyl-carrier-protein] dehydratase: fabZ, LN040_10325.
24. trans-Tetradec-2-enoyl-[acp] => Tetradecanoyl-[acp]. Tetradecanoyl-[acp] + NAD+ <=> trans-Tetradec-2-enoyl-[acp] + NADH + H+ (R04966, EC 1.3.1.9). Catalysed by enoyl-[acyl-carrier protein] reductase I: LN040_07390. Alternatively: Tetradecanoyl-[acp] + NADP+ <=> trans-Tetradec-2-enoyl-[acp] + NADPH + H+ (R04967, EC 1.3.1.10). Catalysed by enoyl-[acyl-carrier protein] reductase I: LN040_07390.
25. Tetradecanoyl-[acp] + Malonyl-[acyl-carrier protein] => 3-Oxohexadecanoyl-[acp]. Tetradecanoyl-[acp] + Malonyl-[acyl-carrier protein] <=> 3-Oxohexadecanoyl-[acp] + CO2 + Acyl-carrier protein (R04968, EC 2.3.1.179). Catalysed by 3-oxoacyl-[acyl-carrier-protein] synthase II: LN040_10340, fabF.
26. 3-Oxohexadecanoyl-[acp] => (3R)-3-Hydroxypalmitoyl-[acyl-carrier protein]. (3R)-3-Hydroxypalmitoyl-[acyl-carrier protein] + NADP+ <=> 3-Oxohexadecanoyl-[acp] + NADPH + H+ (R04543, EC 1.1.1.100). Catalysed by 3-oxoacyl-[acyl-carrier protein] reductase: LN040_10330, fabG.
27. (3R)-3-Hydroxypalmitoyl-[acyl-carrier protein] => trans-Hexadec-2-enoyl-[acp]. (3R)-3-Hydroxypalmitoyl-[acyl-carrier protein] <=> trans-Hexadec-2-enoyl-[acp] + H2O (R04544, EC 4.2.1.59). Catalysed by 3-hydroxyacyl-[acyl-carrier-protein] dehydratase: fabZ, LN040_10325.
28. trans-Hexadec-2-enoyl-[acp] => Hexadecanoyl-[acp]. Hexadecanoyl-[acp] + NAD+ <=> trans-Hexadec-2-enoyl-[acp] + NADH + H+ (R04969, EC 1.3.1.9). Catalysed by enoyl-[acyl-carrier protein] reductase I: LN040_07390. Alternatively: Hexadecanoyl-[acp] + NADP+ <=> trans-Hexadec-2-enoyl-[acp] + NADPH + H+ (R04970, EC 1.3.1.10). Catalysed by enoyl-[acyl-carrier protein] reductase I: LN040_07390.

[Fatty acid biosynthesis, initiation (module M00082, partly present)]
1. Acetyl-CoA => Malonyl-CoA. ATP + Acetyl-CoA + HCO3- <=> ADP + Orthophosphate + Malonyl-CoA (R00742, EC 6.4.1.2). Catalysed by acetyl-CoA carboxylase carboxyl transferase subunit alpha: LN040_00455.
2. Malonyl-CoA => Malonyl-[acyl-carrier protein]. Malonyl-CoA + Acyl-carrier protein <=> CoA + Malonyl-[acyl-carrier protein] (R01626, EC 2.3.1.39). Catalysed by [acyl-carrier-protein] S-malonyltransferase: LN040_00125.
3. From the substrate of step 1: Acetyl-CoA => Acetyl-[acyl-carrier protein]. Reaction R01624. No gene is listed for this step.
4. Acetyl-[acyl-carrier protein] + Malonyl-[acyl-carrier protein] => Acetoacetyl-[acp]. Reaction R04355 (LN040_10340, fabF), as in step 1 of module M00083.
- Alternative to steps 3-4: Acetyl-CoA + Malonyl-[acyl-carrier protein] => Acetoacetyl-[acp]. Acetyl-CoA + Malonyl-[acyl-carrier protein] <=> Acetoacetyl-[acp] + CoA + CO2 (R10707, EC 2.3.1.180). Catalysed by 3-oxoacyl-[acyl-carrier-protein] synthase III: LN040_17660.

[Further reactions]
- Hexadecanoic acid => Palmitoyl-CoA. ATP + Hexadecanoic acid + CoA <=> AMP + Palmitoyl-CoA + Diphosphate (R01280, EC 6.2.1.3). Catalysed by long-chain-fatty-acid---CoA ligase: LN040_02080, LN040_13845.
- Hexadecanoyl-[acp] => 3-Oxostearoyl-[acp]. Hexadecanoyl-[acp] + Malonyl-[acyl-carrier protein] <=> 3-Oxostearoyl-[acp] + Acyl-carrier protein + CO2 (R07762, EC 2.3.1.179). Catalysed by 3-oxoacyl-[acyl-carrier-protein] synthase II: LN040_10340, fabF.
- 3-Oxostearoyl-[acp] => (3R)-3-Hydroxyoctadecanoyl-[acyl-carrier protein]. 3-Oxostearoyl-[acp] + NADPH + H+ <=> (3R)-3-Hydroxyoctadecanoyl-[acyl-carrier protein] + NADP+ (R07763, EC 1.1.1.100). Catalysed by 3-oxoacyl-[acyl-carrier protein] reductase: LN040_10330, fabG.
- (3R)-3-Hydroxyoctadecanoyl-[acyl-carrier protein] => (2E)-Octadecenoyl-[acp]. (3R)-3-Hydroxyoctadecanoyl-[acyl-carrier protein] <=> (2E)-Octadecenoyl-[acp] + H2O (R07764, EC 2.3.1.-, 4.2.1.-). Catalysed by 3-hydroxyacyl-[acyl-carrier-protein] dehydratase: fabZ, LN040_10325.
- (2E)-Octadecenoyl-[acp] => Octadecanoyl-[acyl-carrier protein]. (2E)-Octadecenoyl-[acp] + NADH + H+ <=> Octadecanoyl-[acyl-carrier protein] + NAD+ (R07765, EC 1.3.1.9). Catalysed by enoyl-[acyl-carrier protein] reductase I: LN040_07390.

[Modules complete in this genome]
- beta-Oxidation, acyl-CoA synthesis (M00086)
- Fatty acid biosynthesis, elongation (M00083)
